# Cyanoamino acid metabolism - Campylobacter jejuni RM1221
KEGG pathway cjr00460
Organism: Campylobacter jejuni RM1221 (Prokaryotes > Bacteria > Campylobacterota > Campylobacter)
Genes are placed on KEGG's reference pathway by orthology. The organism may not use every step.
Class: Metabolism > Metabolism of other amino acids

[Reactions]
alpha-Aminopropiononitrile => Alanine. alpha-Aminopropiononitrile + 2 H2O <=> Alanine + Ammonia (R03542, EC 3.5.5.1). Catalysed by nitrilase: CJE1199.
gamma-Amino-gamma-cyanobutanoate => Glutamate. gamma-Amino-gamma-cyanobutanoate + 2 H2O <=> Glutamate + Ammonia (R01887, EC 3.5.5.1). Catalysed by nitrilase: CJE1199.
L-Asparagine => L-Aspartate. L-Asparagine + H2O <=> L-Aspartate + Ammonia (R00485, EC 3.5.1.1). Catalysed by L-asparaginase: ansA (CJE0029).
Glycine <=> L-Serine. 5,10-Methylenetetrahydrofolate + Glycine + H2O <=> Tetrahydrofolate + L-Serine (R00945, EC 2.1.2.1). Catalysed by glycine hydroxymethyltransferase: glyA (CJE0451).
